De Novo Triacylglycerol Biosynthesis TG(i-22:0/i-15:0/i-19:0) (SMP0042213, PW043117)

Organism: Homo sapiens
Category: Metabolic

Description
A triglyceride (TG, triacylglycerol, TAG, or triacylglyceride) is an ester derived from glycerol and three fatty acids. Triglycerides are the main constituents of body fat in humans and other animals, as well as vegetable fat. They are also present in the blood to enable the bidirectional transference of adipose fat and blood glucose from the liver, and are a major component of human skin oils. (Wikipedia) De novo biosynthesis of triglycerides is also known as the phosphatidic acid pathway, and it is mainly associated with the liver and adipose tissue. All membrane-localized enzymes are coloured dark green in the image. First, dihydroxyacetone phosphate (or glycerone phosphate) from glycolysis is used by the cytosolic enzyme glycerol-3-phosphate dehydrogenase [NAD(+)] to synthesize sn-glycerol 3-phosphate. Second, the mitochondrial outer membrane enzyme glycerol-3-phosphate acyltransferase esterifies an acyl-group to the sn-1 position of sn-glycerol 3-phosphate to form 1-acyl-sn-glycerol 3-phosphate (lysophosphatidic acid or LPA). The next three steps are localized to the endoplasmic reticulum membrane. The enzyme 1-acyl-sn-glycerol-3-phosphate acyltransferase converts LPA into phosphatidic acid (1,2-diacyl-sn-glycerol 3-phosphate) by esterifying an acyl-group to the sn-2 position of the glycerol backbone. Next, magnesium-dependent phosphatidate phosphatase catalyzes the conversion of phosphatidic acid into diacylglycerol. Last, the enzyme diacylglycerol O-acyltransferase synthesizes triacylglycerol from diacylglycerol and a fatty acyl-CoA.

Reactions
1. NADH + Dihydroxyacetone phosphate + Hydrogen Ion => NAD + Glycerol 3-phosphate; catalysed by Glycerol-3-phosphate dehydrogenase [NAD(+)], cytoplasmic (GPD1)
2. Isodocosanoyl-CoA + Glycerol 3-phosphate => Coenzyme A + LPA(i-22:0/0:0); catalysed by Glycerol-3-phosphate acyltransferase 1, mitochondrial (GPAM)
3. Isopentadecanoyl-CoA + LPA(i-22:0/0:0) => Coenzyme A + PA(i-22:0/i-15:0); catalysed by 1-acyl-sn-glycerol-3-phosphate acyltransferase alpha (AGPAT1)
4. Water + PA(i-22:0/i-15:0) => Phosphate + DG(i-22:0/i-15:0/0:0); catalysed by Phosphatidate phosphatase LPIN1 (LPIN1)
5. Isononadecanoyl-CoA + DG(i-22:0/i-15:0/0:0) => Coenzyme A + TG(i-22:0/i-15:0/i-19:0); catalysed by Diacylglycerol O-acyltransferase 1 (DGAT1)

Linked pathways
Glycolysis via Dihydroxyacetone phosphate

Proteins
Glycerol-3-phosphate acyltransferase 1, mitochondrial (GPAM, Q9HCL2); Glycerol-3-phosphate dehydrogenase [NAD(+)], cytoplasmic (GPD1, P21695); 1-acyl-sn-glycerol-3-phosphate acyltransferase alpha (AGPAT1, Q99943); Diacylglycerol O-acyltransferase 1 (DGAT1, O75907); Phosphatidate phosphatase LPIN1 (LPIN1, Q14693)

Metabolites
Coenzyme A; DG(i-22:0/i-15:0/0:0); Dihydroxyacetone phosphate; Glycerol 3-phosphate; Hydrogen Ion; Isodocosanoyl-CoA; Isononadecanoyl-CoA; Isopentadecanoyl-CoA; LPA(i-22:0/0:0); NAD; NADH; PA(i-22:0/i-15:0); Phosphate; TG(i-22:0/i-15:0/i-19:0); Water

References
PMID 18238778, PMID 21873652, PMID 16214399, PMID 8944226, PMID 24549054, PMID 7772607, PMID 14702039, PMID 17974005